Tyrosine metabolism in Micrococcus luteus
Subsystem of Micrococcus_SEED_model (itsamit/GCM), a genome-scale metabolic model of Micrococcus luteus. It holds 6 reactions and 7 genes.
The model file names no subsystems; reactions are grouped by the subsystem or pathway that their identifiers have in BiGG, VMH, KEGG or MetaCyc, so a group may be only a fragment of its pathway.

1. rxn01203, EC 4.1.2.-
   2,4-Dihydroxyhept-2-enedioate => Pyruvate + 4-Oxobutanoate  (cytosol_0)
   Genes: fig|6666666.1000594.peg.1271

2. 5-carboxymethyl-2-hydroxymuconic-semialdehyde:NAD+ oxidoreductase, EC 1.1.1.312, 1.2.1.45, 1.2.1.60
   H2O + NAD + 5-Carboxymethyl-2-hydroxymuconic => NADH + 2 H+ + 5-Carboxymethyl-2-hydroxymuconate  (cytosol_0)
   Genes: fig|6666666.1000594.peg.1275

3. 5 Carboxymethyl 2 hydroxymuconate delta2 delta4 2 oxo delta3 isomerase, EC 5.3.3.10
   5-Carboxymethyl-2-hydroxymuconate <=> 5-Carboxy-2-oxohept-3-enedioate  (cytosol_0)
   Genes: fig|6666666.1000594.peg.1277

4. 5-Oxopent-3-ene-1,2,5-tricarboxylate carboxy-lyase, EC 4.1.1.68
   H+ + 5-Carboxy-2-oxohept-3-enedioate => CO2 + 2-Hydroxyhepta-2,4-dienedioate  (cytosol_0)
   Genes: fig|6666666.1000594.peg.99

5. rxn02883, EC 4.2.1.-
   2,4-Dihydroxyhept-2-enedioate => H2O + 2-Oxohept-3-enedioate  (cytosol_0)
   Genes: fig|6666666.1000594.peg.1272

6. 3,4-Dihydroxyphenylethyleneglycol:NAD+ oxidoreductase, EC 1.1.1.1
   NAD + 3,4-Dihydroxyphenylethyleneglycol <=> NADH + H+ + 3,4-Dihydroxymandelaldehyde  (cytosol_0)
   Genes: fig|6666666.1000594.peg.1047 or fig|6666666.1000594.peg.922